AGORA2 Escherichia coli P0305260 1: Alanine and aspartate metabolism
Organism: Escherichia coli P0305260 1
10 reactions and 12 genes.

reaction | equation | compartment | EC | gene rule | PMID
ALAR: Alanine Racemase | L-alanine ⇌ D-alanine | cytosol | 5.1.1.1 | 1125644.3.1150.peg or 1125644.3.4209.peg | -
ALAALA: D-alanine--D-alanine ligase (EC 6.3.2.4) | 2 D-alanine + ATP → ADP + D-Alanyl-D-alanine + H+ + phosphate | cytosol | 6.3.2.4 | - | -
DAAD: D-Amino acid dehydrogenase | D-alanine + FAD + H2O → FADH2 + Ammonium + Pyruvate | cytosol | 1.4.99.1 | ECP03052601_RS05905 | -
ARGSL: Argininosuccinate Lyase | N(omega)-(L-Arginino)succinate ⇌ L-arginine + Fumarate | cytosol | 4.3.2.1 | 1125644.3.1113_25.peg or 1125644.3.4120_26.peg | -
ARGSS: Argininosuccinate Synthase | L-aspartate + ATP + L-citrulline → AMP + N(omega)-(L-Arginino)succinate + H+ + Diphosphate | cytosol | 6.3.4.5 | 1125644.3.3228_23.peg | -
ASNS1: Asparagine Synthase (Glutamine-Hydrolysing) | L-aspartate + ATP + L-glutamine + H2O → AMP + L-asparagine + L-glutamate + H+ + Diphosphate | cytosol | 6.3.5.4 | 1125644.3.534_11.peg | -
r0127: L-Asparagine Amidohydrolase / Cyanoamino Acid Metabolism / Nitrogen Metabolism Ec:3.5.1.1 Ec:3.5.1.38 | L-asparagine + H2O → L-aspartate + Ammonium | cytosol | 3.5.1.38 | 1125644.3.1719_16.peg or 1125644.3.2985_15.peg | -
ASNS2: asparagine synthetase | L-aspartate + ATP + Ammonium → AMP + L-asparagine + H+ + Diphosphate | cytosol | 6.3.1.1 | 1125644.3.3908.peg | -
ASPT: L-aspartase | L-aspartate → Fumarate + Ammonium | cytosol | 4.3.1.1 | ECP03052601_RS21950 | -
ASPTA: Aspartate Transaminase | 2-Oxoglutarate + L-aspartate ⇌ L-glutamate + Oxaloacetate | cytosol | 2.6.1.1 | 1125644.3.903.peg | -